Aliivibrio_salmonicida_A_A32_bc76_testmultiplegenomes (TheMEMOLab/SalmonMicrobialGenomeAtlas_SMGA): genome-scale metabolic model of Aliivibrio salmonicida
File Aliivibrio_salmonicida_A_A32_bc76_testmultiplegenomes.mat in the GitHub repository TheMEMOLab/SalmonMicrobialGenomeAtlas_SMGA.
Created by DEMETER, Molecular Systems Physiology group

The model has 1249 reactions, 1093 metabolites and 955 genes. Metabolites by compartment: cytosol 989, extracellular space 104.

Subsystems (reactions, genes):
- Glycerophospholipid metabolism: 152, 32
- Transport, extracellular: 120, 184
- Exchange/demand reaction: 113, 106
- Nucleotide interconversion: 80, 51
- Fatty acid synthesis: 80, 20
- Glycolysis/gluconeogenesis: 35, 36
- Cell wall biosynthesis: 35, 26
- Lipopolysaccharide biosynthesis: 30, 20
- Arginine and proline metabolism: 24, 34
- Glycine, serine, alanine, and threonine metabolism: 24, 34
- Folate metabolism: 23, 21
- Ubiquinone and other terpenoid-quinone biosynthesis: 22, 15
- Pyrimidine synthesis: 22, 10
- Methionine and cysteine metabolism: 21, 26
- Reactions with no subsystem: 21, 32
- Pyruvate metabolism: 20, 30
- Pentose phosphate pathway: 20, 20
- Citric acid cycle: 18, 19
- Peptide metabolism: 18, 5
- NAD metabolism: 18, 21
- Vitamin B12 metabolism: 17, 12
- Valine, leucine, and isoleucine metabolism: 16, 16
- Purine synthesis: 15, 15
- Histidine metabolism: 15, 15
- Vitamin B6 metabolism: 14, 10
- Fatty acid oxidation: 14, 8
- Pyrimidine catabolism: 13, 12
- Terpenoid backbone biosynthesis: 13, 8
- Aminosugar metabolism: 12, 20
- Starch and sucrose metabolism: 12, 6
- Phenylalanine metabolism: 12, 18
- CoA synthesis: 11, 8
- Alanine and aspartate metabolism: 11, 16
- Lysine metabolism: 11, 8
- Purine catabolism: 10, 12
- Glutamate metabolism: 10, 14
- Vitamin B2 metabolism: 10, 14
- Tryptophan metabolism: 9, 8
- Thiamine metabolism: 9, 8
- Pentose and glucuronate interconversions: 8, 8
- Biotin metabolism: 8, 7
- Heme synthesis: 8, 7
- Tyrosine metabolism: 7, 10
- Glutathione metabolism: 7, 11
- Glyoxylate and dicarboxylate metabolism: 7, 9
- Urea cycle: 6, 23
- Propanoate metabolism: 5, 8
- Cholesterol metabolism: 5, 4
- Galactose metabolism: 5, 5
- Sulfur metabolism: 5, 8
- Nucleotide salvage pathway: 4, 5
- Fructose and mannose metabolism: 4, 8
- Unassigned: 4, 3
- Beta-alanine metabolism: 3, 3
- Oxidative phosphorylation: 3, 4
- Methane metabolism: 3, 2
- Tetrahydrobiopterin metabolism: 3, 3
- Nitrogen metabolism: 3, 3
- Inositol phosphate metabolism: 3, 1
- ROS detoxification: 3, 5
- Butanoate metabolism: 2, 3
- Nucleotide sugar metabolism: 2, 0
- Histone phosphorylation: 2, 4
- Others: 2, 3
- Aminobenzoate degradation: 1, 2
- Phosphonate and phosphinate metabolism: 1, 1
- Miscellaneous: 1, 2
- Biosynthesis of siderophore group nonribosomal peptides: 1, 1
- Squalene and cholesterol synthesis: 1, 2
- Aminophosphonate metabolism: 1, 1
- Selenoamino acid metabolism: 1, 1